De Novo Triacylglycerol Biosynthesis TG(18:1(9Z)/20:4(8Z,11Z,14Z,17Z)/22:4(7Z,10Z,13Z,16Z)) (SMP0066565, PW067575)

Organism: Mus musculus
Category: Metabolic

Reactions
1. NADH + Dihydroxyacetone phosphate + Hydrogen Ion => NAD + Glycerol 3-phosphate; enzyme: Glycerol-3-phosphate dehydrogenase [NAD(+)], cytoplasmic (Gpd1)
2. Oleoyl-CoA + Glycerol 3-phosphate => Coenzyme A + LPA(18:1(9Z)/0:0); enzyme: Glycerol-3-phosphate acyltransferase 1, mitochondrial (Gpam)
3. Transport: LPA(18:1(9Z)/0:0) [Mitochondrial Outer Membrane] => LPA(18:1(9Z)/0:0) [Endoplasmic Reticulum Membrane]
4. LPA(18:1(9Z)/0:0) + Eicosatetraenoyl-CoA => Coenzyme A + PA(18:1(9Z)/20:4(8Z,11Z,14Z,17Z)); enzyme: 1-acyl-sn-glycerol-3-phosphate acyltransferase beta (Agpat2)
5. Water + PA(18:1(9Z)/20:4(8Z,11Z,14Z,17Z)) => DG(18:1(9Z)/20:4(8Z,11Z,14Z,17Z)/0:0) + Phosphate; enzyme: Phosphatidate phosphatase LPIN1 (Lpin1)
6. DG(18:1(9Z)/20:4(8Z,11Z,14Z,17Z)/0:0) + Adrenoyl-CoA => Coenzyme A + TG(18:1(9Z)/20:4(8Z,11Z,14Z,17Z)/22:4(7Z,10Z,13Z,16Z)); enzyme: Diacylglycerol O-acyltransferase 1 (Dgat1)

Linked pathways
Glycolysis via Dihydroxyacetone phosphate

Proteins
Diacylglycerol O-acyltransferase 1 (Dgat1, Q9Z2A7); Glycerol-3-phosphate acyltransferase 1, mitochondrial (Gpam, Q61586); Phosphatidate phosphatase LPIN1 (Lpin1, Q91ZP3); 1-acyl-sn-glycerol-3-phosphate acyltransferase beta (Agpat2, Q8K3K7); Glycerol-3-phosphate dehydrogenase [NAD(+)], cytoplasmic (Gpd1, P13707)

Metabolites
Adrenoyl-CoA; Coenzyme A; DG(18:1(9Z)/20:4(8Z,11Z,14Z,17Z)/0:0); Dihydroxyacetone phosphate; Eicosatetraenoyl-CoA; Glycerol 3-phosphate; Hydrogen Ion; LPA(18:1(9Z)/0:0); NAD; NADH; Oleoyl-CoA; PA(18:1(9Z)/20:4(8Z,11Z,14Z,17Z)); Phosphate; TG(18:1(9Z)/20:4(8Z,11Z,14Z,17Z)/22:4(7Z,10Z,13Z,16Z)); Water

Summary
A triglyceride (TG, triacylglycerol, TAG, or triacylglyceride) is an ester derived from glycerol and three fatty acids. Triglycerides are the main constituents of body fat in humans and other animals, as well as vegetable fat. They are also present in the blood to enable the bidirectional transference of adipose fat and blood glucose from the liver, and are a major component of human skin oils (Wikipedia). De novo biosynthesis of triglycerides is also known as the phosphatidic acid pathway, and it is mainly associated with the liver and adipose tissue. All membrane-localized enzymes are coloured dark green in the image. First, dihydroxyacetone phosphate (or glycerone phosphate) from glycolysis is used by the cytosolic enzyme glycerol-3-phosphate dehydrogenase [NAD(+)] to synthesize sn-glycerol 3-phosphate. Second, the mitochondrial outer membrane enzyme glycerol-3-phosphate acyltransferase esterifies an acyl-group to the sn-1 position of sn-glycerol 3-phosphate to form 1-acyl-sn-glycerol 3-phosphate (lysophosphatidic acid or LPA). The next three steps are localized to the endoplasmic reticulum membrane. The enzyme 1-acyl-sn-glycerol-3-phosphate acyltransferase converts LPA into phosphatidic acid (1,2-diacyl-sn-glycerol 3-phosphate) by esterifying an acyl-group to the sn-2 position of the glycerol backbone. Next, magnesium-dependent phosphatidate phosphatase catalyzes the conversion of phosphatidic acid into diacylglycerol. Last, the enzyme diacylglycerol O-acyltransferase synthesizes triacylglycerol from diacylglycerol and a fatty acyl-CoA.